Cysteine and methionine metabolism in Lyngbya aestuarii
Subsystem of Lyngbya_aestuarii_BL_J01_net_KBase_model (jackmeersman/ComputationalBiologyResearch), a genome-scale metabolic model of Lyngbya aestuarii. It holds 18 reactions and 26 genes.
The model file names no subsystems; reactions are grouped by the subsystem or pathway that their identifiers have in BiGG, VMH, KEGG or MetaCyc, so a group may be only a fragment of its pathway.

1. acetyl CoA L serine O acetyltransferase (rxn00423_c0), EC 2.3.1.30
   Acetyl-CoA + L-Serine => CoA + O-Acetyl-L-serine  (cytosol_0)
   Genes: kb|g.210635.CDS.1347 or kb|g.210635.CDS.1680 or kb|g.210635.CDS.3788 or kb|g.210635.CDS.5525

2. O3 acetyl L serine hydrogen sulfide 2 amino 2 carboxyethyltransferase (rxn00649_c0), EC 2.5.1.47, 2.5.1.65
   H2S + O-Acetyl-L-serine => Acetate + L-Cysteine  (cytosol_0)
   Genes: ((kb|g.210635.CDS.1424)) or ((kb|g.210635.CDS.1058))

3. Acetyl-CoA:L-homoserine O-acetyltransferase (rxn01303_c0), EC 2.3.1.31
   Acetyl-CoA + L-Homoserine => CoA + O-Acetyl-L-homoserine  (cytosol_0)
   Genes: kb|g.210635.CDS.2640

4. 3-Mercaptolactate:NAD+ oxidoreductase (rxn02228_c0), EC 1.1.1.27
   NAD + 3-Mercaptolactate <=> NADH + H+ + Mercaptopyruvate  (cytosol_0)
   Genes: kb|g.210635.CDS.1434

5. 3-Mercaptopyruvate:cyanide sulfurtransferase (rxn02229_c0), EC 2.8.1.2
   Sulfite + Mercaptopyruvate <=> Pyruvate + H2S2O3  (cytosol_0)
   Genes: kb|g.210635.CDS.1074

6. 3-sulfolactate bisulfite-lyase (rxn07449_c0), EC 4.4.1.24
   3-Sulfolactate <=> Pyruvate + Sulfite  (cytosol_0)
   Genes: kb|g.210635.CDS.4732 or kb|g.210635.CDS.3482

7. S-Adenosyl-L-homocysteine hydrolase (rxn00141_c0), EC 3.3.1.1
   H2O + S-Adenosyl-homocysteine <=> Homocysteine + Adenosine  (cytosol_0)
   Genes: kb|g.210635.CDS.565

8. 5-Methyltetrahydrofolate:L-homocysteine S-methyltransferase (rxn00693_c0), EC 2.1.1.13
   Homocysteine + 5-Methyltetrahydrofolate <=> L-Methionine + Tetrahydrofolate  (cytosol_0)
   Genes: kb|g.210635.CDS.3086

9. ATP L methionine S adenosyltransferase (rxn00126_c0), EC 2.5.1.6
   H2O + ATP + L-Methionine => Phosphate + PPi + S-Adenosyl-L-methionine + H+  (cytosol_0)
   Genes: kb|g.210635.CDS.4523

10. S adenosyl L methionine carboxy lyase 5 deoxy 5 adenosyl3 aminopropylmethylsulfonium forming (rxn00127_c0), EC 4.1.1.50
   S-Adenosyl-L-methionine + H+ => CO2 + S-Adenosylmethioninamine  (cytosol_0)
   Genes: kb|g.210635.CDS.614 or kb|g.210635.CDS.877

11. S-Adenosylmethioninamine:putrescine 3-aminopropyltransferase (rxn01406_c0), EC 2.5.1.16
   Putrescine + S-Adenosylmethioninamine => H+ + 5-Methylthioadenosine + Spermidine  (cytosol_0)
   Genes: kb|g.210635.CDS.5338 or kb|g.210635.CDS.2509

12. S methyl 5 thioadenosine phosphate S methyl 5 thio alpha D ribosyl transferase (rxn01022_c0), EC 2.4.2.28
   Phosphate + 5-Methylthioadenosine <=> Adenine + methylthioribose-1-phosphate  (cytosol_0)
   Genes: kb|g.210635.CDS.3020

13. 5-Methylthio-5-deoxy-D-ribose-1-phosphate ketol-isomerase (rxn03057_c0), EC 5.3.1.23
   methylthioribose-1-phosphate <=> methylthioribulose-1-phosphate  (cytosol_0)
   Genes: kb|g.210635.CDS.4855

14. S-Methyl-5-thio-D-ribulose-1-phosphate hydro-lyase (rxn05104_c0), EC 4.2.1.109
   methylthioribulose-1-phosphate => H2O + 2,3-diketo5-methylthio-1-phosphopentane  (cytosol_0)
   Genes: kb|g.210635.CDS.3735

15. 2 3 diketo 5 methylthiopentyl 1 phosphate keto enol isomerase (rxn05105_c0), EC 3.1.3.77, 5.3.2.5
   2,3-diketo5-methylthio-1-phosphopentane <=> 2-Hydroxy-3-keto-5-methylthiopentenyl-1-phosphate  (cytosol_0)
   Genes: kb|g.210635.CDS.3421

16. 2 hydroxy 5 methylthio 3 oxopent 1 enyl phosphate phosphohydrolase (rxn05106_c0), EC 3.1.3.77, 3.1.3.87
   H2O + 2-Hydroxy-3-keto-5-methylthiopentenyl-1-phosphate => Phosphate + 1,2-dihydroxy-3-keto-5-methylthiopentene  (cytosol_0)
   Genes: kb|g.210635.CDS.3209

17. 1 2 dihydroxy 5 methylthiopent 1 en 3 one oxygen oxidoreductase formate forming (rxn05092_c0), EC 1.13.11.54
   O2 + 1,2-dihydroxy-3-keto-5-methylthiopentene => Formate + 2 H+ + 4-methylthio 2-oxobutyrate  (cytosol_0)
   Genes: kb|g.210635.CDS.3974

18. L-methionine:oxidized-thioredoxin S-oxidoreductase (rxn06077_c0), EC 1.8.4.13, 1.8.4.14
   H2O + L-Methionine + trdox <=> L-Methionine S-oxide + trdrd  (cytosol_0)
   Genes: kb|g.210635.CDS.496 or kb|g.210635.CDS.628